A KEGG organism pathway
Organism: Fructilactobacillus lindneri (Prokaryotes > Bacteria > Bacilli > Fructilactobacillus)
Derived from the reference map by orthology, which does not show that the pathway is active here.

[Reaction sequence 1]
Step 1: beta-D-Glucose 6-phosphate <=> D-Glucono-1,5-lactone 6-phosphate. beta-D-Glucose 6-phosphate + NADP+ <=> D-Glucono-1,5-lactone 6-phosphate + NADPH + H+ (R02736, EC 1.1.1.363, 1.1.1.49). Catalysed by glucose-6-phosphate 1-dehydrogenase: AYR59_02370. Alternatively: beta-D-Glucose 6-phosphate + NAD+ <=> D-Glucono-1,5-lactone 6-phosphate + NADH + H+ (R10907, EC 1.1.1.363). Catalysed by glucose-6-phosphate 1-dehydrogenase: AYR59_02370.
Step 2: D-Glucono-1,5-lactone 6-phosphate <=> 6-Phospho-D-gluconate. D-Glucono-1,5-lactone 6-phosphate + H2O <=> 6-Phospho-D-gluconate (R02035, EC 3.1.1.31). Catalysed by 6-phosphogluconolactonase: AYR59_00460, AYR59_06815.
Step 3: 6-Phospho-D-gluconate <=> D-Ribulose 5-phosphate. 6-Phospho-D-gluconate + NADP+ <=> D-Ribulose 5-phosphate + CO2 + NADPH + H+ (R01528, EC 1.1.1.44). Catalysed by 6-phosphogluconate dehydrogenase: AYR59_02365. Alternatively: 6-Phospho-D-gluconate + NAD+ <=> D-Ribulose 5-phosphate + CO2 + NADH + H+ (R10221, EC 1.1.1.343). Catalysed by 6-phosphogluconate dehydrogenase: AYR59_02365.

[Reaction sequence 2]
Step 1: D-Fructose 6-phosphate <=> D-arabino-Hex-3-ulose 6-phosphate. D-arabino-Hex-3-ulose 6-phosphate <=> D-Fructose 6-phosphate (R05339, EC 5.3.1.27). Catalysed by 6-phospho-3-hexuloisomerase: AYR59_00775.
Step 2: D-arabino-Hex-3-ulose 6-phosphate <=> D-Ribulose 5-phosphate. D-Ribulose 5-phosphate + Formaldehyde <=> D-arabino-Hex-3-ulose 6-phosphate (R05338, EC 4.1.2.43). Catalysed by 3-hexulose-6-phosphate synthase: AYR59_00780.
Step 3: D-Ribulose 5-phosphate <=> D-Ribose 5-phosphate. D-Ribose 5-phosphate <=> D-Ribulose 5-phosphate (R01056, EC 5.3.1.6). Catalysed by ribose 5-phosphate isomerase A: AYR59_00135.

[Reaction sequence 3]
Step 1: Acetyl-CoA <=> Acetyl phosphate. Acetyl-CoA + Orthophosphate <=> CoA + Acetyl phosphate (R00230, EC 2.3.1.8). Catalysed by phosphate acetyltransferase: AYR59_06895.
Step 2: Acetyl phosphate <=> Acetate. ATP + Acetate <=> ADP + Acetyl phosphate (R00315, EC 2.7.2.1). Catalysed by acetate kinase: AYR59_06235.

[Reaction sequence 4 (genes listed for only part of it)]
Step 1: beta-D-Glucose 6-phosphate <=> D-Glucono-1,5-lactone 6-phosphate. Reaction R02736 (AYR59_02370), as in step 1 of reaction sequence 1. Alternatively: Reaction R10907 (AYR59_02370), as in step 1 of reaction sequence 1.
Step 2: D-Glucono-1,5-lactone 6-phosphate <=> 6-Phospho-D-gluconate. Reaction R02035 (AYR59_00460, AYR59_06815), as in step 2 of reaction sequence 1.
Step 3: 6-Phospho-D-gluconate <=> D-Ribulose 5-phosphate. Reaction R01528 (AYR59_02365), as in step 3 of reaction sequence 1. Alternatively: Reaction R10221 (AYR59_02365), as in step 3 of reaction sequence 1.
Step 4: D-Ribulose 5-phosphate <=> D-Xylulose 5-phosphate (R01529, EC 5.1.3.1). Catalysed by ribulose-phosphate 3-epimerase: AYR59_05690.
Step 5: From the product of step 3: D-Ribulose 5-phosphate <=> D-Ribose 5-phosphate. Reaction R01056 (AYR59_00135), as in step 3 of reaction sequence 2.
Step 6: D-Ribose 5-phosphate + D-Xylulose 5-phosphate <=> Sedoheptulose 7-phosphate + D-Glyceraldehyde 3-phosphate. Reaction R01641. No gene is listed for this step.
Step 7: Sedoheptulose 7-phosphate + D-Glyceraldehyde 3-phosphate <=> D-Erythrose 4-phosphate + D-Fructose 6-phosphate. Reaction R08575. No gene is listed for this step.
Step 8: D-Erythrose 4-phosphate + D-Xylulose 5-phosphate <=> D-Fructose 6-phosphate + D-Glyceraldehyde 3-phosphate. Reaction R01067. No gene is listed for this step.
Step 9: D-Fructose 6-phosphate <=> alpha-D-Glucose 6-phosphate. alpha-D-Glucose 6-phosphate <=> D-Fructose 6-phosphate (R13199, EC 5.3.1.9). Catalysed by glucose-6-phosphate isomerase: pgi (AYR59_06750).
Step 10: alpha-D-Glucose 6-phosphate <=> beta-D-Glucose 6-phosphate (R02739, EC 5.3.1.9). Catalysed by glucose-6-phosphate isomerase: pgi.

[Further reactions]
Acetyl-CoA <=> Malonyl-CoA. ATP + Acetyl-CoA + HCO3- <=> ADP + Orthophosphate + Malonyl-CoA (R00742, EC 6.4.1.2). Catalysed by acetyl-CoA carboxylase, biotin carboxylase subunit: AYR59_03015; acetyl-CoA carboxylase carboxyl transferase subunit alpha: AYR59_03025; acetyl-CoA carboxylase carboxyl transferase subunit beta: AYR59_03020; acetyl-CoA carboxylase biotin carboxyl carrier protein: AYR59_03005.
Acetoacetyl-CoA <=> Acetyl-CoA. 2 Acetyl-CoA <=> CoA + Acetoacetyl-CoA (R00238, EC 2.3.1.9). Catalysed by acetyl-CoA C-acetyltransferase: AYR59_01950.
Acetaldehyde <=> Acetyl-CoA. Acetaldehyde + CoA + NAD+ <=> Acetyl-CoA + NADH + H+ (R00228, EC 1.2.1.10). Catalysed by acetaldehyde dehydrogenase / alcohol dehydrogenase: AYR59_03405.
3-Phospho-D-glycerate <=> 3-Phospho-D-glyceroyl phosphate. ATP + 3-Phospho-D-glycerate <=> ADP + 3-Phospho-D-glyceroyl phosphate (R01512, EC 2.7.2.3). Catalysed by phosphoglycerate kinase: AYR59_06940.
3-Phospho-D-glyceroyl phosphate <=> D-Glyceraldehyde 3-phosphate. D-Glyceraldehyde 3-phosphate + Orthophosphate + NAD+ <=> 3-Phospho-D-glyceroyl phosphate + NADH + H+ (R01061, EC 1.2.1.12). Catalysed by glyceraldehyde 3-phosphate dehydrogenase (phosphorylating): AYR59_06945.
D-Glyceraldehyde 3-phosphate <=> Glycerone phosphate (R01015, EC 5.3.1.1). Catalysed by triosephosphate isomerase (TIM): AYR59_06935.
5-Oxopentanoate <=> Glutarate. 5-Oxopentanoate + NAD+ + H2O <=> Glutarate + NADH + H+ (R02401, EC 1.2.1.20). Catalysed by succinate-semialdehyde dehydrogenase / glutarate-semialdehyde dehydrogenase: AYR59_02305.
Glycine <=> L-Serine. 5,10-Methylenetetrahydrofolate + Glycine + H2O <=> Tetrahydrofolate + L-Serine (R00945, EC 2.1.2.1). Catalysed by glycine hydroxymethyltransferase: glyA (AYR59_03225), glyA (AYR59_06590).
2-Phospho-D-glycerate <=> Phosphoenolpyruvate. 2-Phospho-D-glycerate <=> Phosphoenolpyruvate + H2O (R00658, EC 4.2.1.11). Catalysed by enolase 1/2/3: eno (AYR59_06930).
Formate + Tetrahydrofolate <=> 10-Formyltetrahydrofolate. Tetrahydrofolate + Formate + ATP <=> ADP + Orthophosphate + 10-Formyltetrahydrofolate (R00943, EC 6.3.4.3). Catalysed by formate--tetrahydrofolate ligase: AYR59_03615.
10-Formyltetrahydrofolate <=> 5,10-Methenyltetrahydrofolate. 5,10-Methenyltetrahydrofolate + H2O <=> 10-Formyltetrahydrofolate + H+ (R01655, EC 3.5.4.9). Catalysed by methylenetetrahydrofolate dehydrogenase (NADP+) / methenyltetrahydrofolate cyclohydrolase: AYR59_05755.
5,10-Methenyltetrahydrofolate <=> 5,10-Methylenetetrahydrofolate. 5,10-Methylenetetrahydrofolate + NADP+ <=> 5,10-Methenyltetrahydrofolate + NADPH (R01220, EC 1.5.1.5). Catalysed by methylenetetrahydrofolate dehydrogenase (NADP+) / methenyltetrahydrofolate cyclohydrolase: AYR59_05755.
5,10-Methylenetetrahydrofolate <=> 5-Methyltetrahydrofolate. 5-Methyltetrahydrofolate + NAD+ <=> 5,10-Methylenetetrahydrofolate + NADH + H+ (R07168, EC 1.5.1.54). Catalysed by methylenetetrahydrofolate reductase (NADH): AYR59_03415.
L-Aspartate <=> 4-Phospho-L-aspartate. ATP + L-Aspartate <=> ADP + 4-Phospho-L-aspartate (R00480, EC 2.7.2.4). Catalysed by aspartate kinase: AYR59_02250.
4-Phospho-L-aspartate <=> L-Aspartate 4-semialdehyde. L-Aspartate 4-semialdehyde + Orthophosphate + NADP+ <=> 4-Phospho-L-aspartate + NADPH + H+ (R02291, EC 1.2.1.11). Catalysed by aspartate-semialdehyde dehydrogenase: AYR59_02280.
Pyruvate <=> Phosphoenolpyruvate. ATP + Pyruvate <=> ADP + Phosphoenolpyruvate (R00200, EC 2.7.1.40). Catalysed by pyruvate kinase: AYR59_05295.
Succinate semialdehyde <=> Succinate. Succinate semialdehyde + NAD+ + H2O <=> Succinate + NADH + H+ (R00713, EC 1.2.1.16). Catalysed by succinate-semialdehyde dehydrogenase / glutarate-semialdehyde dehydrogenase: AYR59_02305.
Succinate semialdehyde <=> Succinate. Succinate semialdehyde + NADP+ + H2O <=> Succinate + NADPH + H+ (R00714, EC 1.2.1.16, 1.2.1.79). Catalysed by succinate-semialdehyde dehydrogenase / glutarate-semialdehyde dehydrogenase: AYR59_02305.
3-Phospho-D-glycerate <=> 3-Phosphonooxypyruvate. 3-Phospho-D-glycerate + NAD+ <=> 3-Phosphonooxypyruvate + NADH + H+ (R01513, EC 1.1.1.95). Catalysed by D-3-phosphoglycerate dehydrogenase / 2-oxoglutarate reductase: AYR59_00805.
D-Fructose 6-phosphate <=> D-Erythrose 4-phosphate. D-Fructose 6-phosphate + Orthophosphate <=> Acetyl phosphate + D-Erythrose 4-phosphate + H2O (R00761, EC 4.1.2.22). Catalysed by xylulose-5-phosphate/fructose-6-phosphate phosphoketolase: AYR59_01200.
D-Ribose 5-phosphate <=> 5-Phospho-alpha-D-ribose 1-diphosphate. ATP + D-Ribose 5-phosphate <=> AMP + 5-Phospho-alpha-D-ribose 1-diphosphate (R01049, EC 2.7.6.1). Catalysed by ribose-phosphate pyrophosphokinase: AYR59_00370, AYR59_04405.
L-Serine <=> 5,10-Methylenetetrahydromethanopterin. L-Serine + 5,6,7,8-Tetrahydromethanopterin <=> 5,10-Methylenetetrahydromethanopterin + Glycine + H2O (R09099, EC 2.1.2.1). Catalysed by glycine hydroxymethyltransferase: glyA.
2-Phospho-D-glycerate <=> 3-Phospho-D-glycerate (R01518, EC 5.4.2.11). Catalysed by 2,3-bisphosphoglycerate-dependent phosphoglycerate mutase: AYR59_00145, gpmA (AYR59_00505).
alpha-D-Glucose 6-phosphate <=> beta-D-Fructose 6-phosphate (R02740, EC 5.3.1.9). Catalysed by glucose-6-phosphate isomerase: pgi.
D-Gluconic acid <=> 6-Phospho-D-gluconate. ATP + D-Gluconic acid <=> ADP + 6-Phospho-D-gluconate (R01737, EC 2.7.1.12). Catalysed by gluconokinase: AYR59_03980.
L-Aspartate 4-semialdehyde <=> (2S,4S)-4-Hydroxy-2,3,4,5-tetrahydrodipicolinate. L-Aspartate 4-semialdehyde + Pyruvate <=> (2S,4S)-4-Hydroxy-2,3,4,5-tetrahydrodipicolinate + H2O (R10147, EC 4.3.3.7). Catalysed by 4-hydroxy-tetrahydrodipicolinate synthase: AYR59_02270.
Ammonia <=> L-Glutamine. ATP + L-Glutamate + Ammonia <=> ADP + Orthophosphate + L-Glutamine (R00253, EC 6.3.1.2). Catalysed by glutamine synthetase: AYR59_00200.
3'-Phosphoadenylyl sulfate <=> Adenylyl sulfate. 3'-Phosphoadenylyl sulfate + H2O <=> Adenylyl sulfate + Orthophosphate (R00508, EC 3.1.3.7). Catalysed by bifunctional oligoribonuclease and PAP phosphatase NrnA: AYR59_06355.
D-Glucose 1-phosphate <=> UDP-glucose. UTP + D-Glucose 1-phosphate <=> Diphosphate + UDP-glucose (R00289, EC 2.7.7.9). Catalysed by UTP--glucose-1-phosphate uridylyltransferase: AYR59_06990.
(R)-Lactate <=> Pyruvate. (R)-Lactate + NAD+ <=> Pyruvate + NADH + H+ (R00704, EC 1.1.1.28). Catalysed by D-lactate dehydrogenase (quinone): AYR59_02970; D-lactate dehydrogenase: AYR59_01260, AYR59_03375.
Ethanol <=> Acetaldehyde. Ethanol + NAD+ <=> Acetaldehyde + NADH + H+ (R00754, EC 1.1.1.1). Catalysed by acetaldehyde dehydrogenase / alcohol dehydrogenase: AYR59_03405; alcohol dehydrogenase, propanol-preferring: AYR59_03400.
alpha-D-Glucose <=> beta-D-Glucose (R01602, EC 5.1.3.3). Catalysed by aldose 1-epimerase: AYR59_02100.
beta-D-Glucose <=> D-Glucono-1,5-lactone. beta-D-Glucose + NAD+ <=> D-Glucono-1,5-lactone + NADH + H+ (R01520, EC 1.1.1.47). Catalysed by glucose 1-dehydrogenase: AYR59_02655.
beta-D-Glucose <=> D-Glucono-1,5-lactone. beta-D-Glucose + NADP+ <=> D-Glucono-1,5-lactone + NADPH + H+ (R01521, EC 1.1.1.47). Catalysed by glucose 1-dehydrogenase: AYR59_02655.
beta-D-Glucose <=> beta-D-Glucose 6-phosphate. ATP + beta-D-Glucose <=> ADP + beta-D-Glucose 6-phosphate (R01600, EC 2.7.1.2). Catalysed by glucokinase: AYR59_05810.
alpha-D-Glucose <=> alpha-D-Glucose 6-phosphate. ATP + alpha-D-Glucose <=> ADP + alpha-D-Glucose 6-phosphate (R01786, EC 2.7.1.2). Catalysed by glucokinase: AYR59_05810.
D-Glucose 1-phosphate <=> alpha-D-Glucose 6-phosphate (R00959, EC 5.4.2.2). Catalysed by phosphoglucomutase: AYR59_02850.
Butanal <=> Butanoyl-CoA. Butanal + CoA + NAD+ <=> Butanoyl-CoA + NADH + H+ (R01172, EC 1.2.1.10). Catalysed by acetaldehyde dehydrogenase / alcohol dehydrogenase: AYR59_03405.
Benzoyl phosphate <=> Benzoate. Benzoyl phosphate + H2O <=> Benzoate + Orthophosphate (R01421, EC 3.6.1.7). Catalysed by acylphosphatase: AYR59_05875.
(S)-Lactate <=> Pyruvate. (S)-Lactate + NAD+ <=> Pyruvate + NADH + H+ (R00703, EC 1.1.1.27). Catalysed by L-lactate dehydrogenase: AYR59_00045, AYR59_03635.
(S)-Lactate <=> (S)-Malate. (S)-Malate <=> (S)-Lactate + CO2 (R11074, EC 4.1.1.101). Catalysed by malolactic enzyme: AYR59_01285.
N-Succinyl-LL-2,6-diaminoheptanedioate <=> LL-2,6-Diaminoheptanedioate. N-Succinyl-LL-2,6-diaminoheptanedioate + H2O <=> Succinate + LL-2,6-Diaminoheptanedioate (R02734, EC 3.5.1.18). Catalysed by succinyl-diaminopimelate desuccinylase: AYR59_04945, AYR59_06775.
LL-2,6-Diaminoheptanedioate <=> meso-2,6-Diaminoheptanedioate (R02735, EC 5.1.1.7). Catalysed by diaminopimelate epimerase: AYR59_02245.
meso-2,6-Diaminoheptanedioate <=> L-Lysine. meso-2,6-Diaminoheptanedioate <=> L-Lysine + CO2 (R00451, EC 4.1.1.20). Catalysed by diaminopimelate decarboxylase: AYR59_02255.
2,3,4,5-Tetrahydrodipicolinate <=> (2S,4S)-4-Hydroxy-2,3,4,5-tetrahydrodipicolinate. 2,3,4,5-Tetrahydrodipicolinate + NAD+ + H2O <=> (2S,4S)-4-Hydroxy-2,3,4,5-tetrahydrodipicolinate + NADH + H+ (R04198, EC 1.17.1.8). Catalysed by 4-hydroxy-tetrahydrodipicolinate reductase: AYR59_02275.
2,3,4,5-Tetrahydrodipicolinate <=> (2S,4S)-4-Hydroxy-2,3,4,5-tetrahydrodipicolinate. 2,3,4,5-Tetrahydrodipicolinate + NADP+ + H2O <=> (2S,4S)-4-Hydroxy-2,3,4,5-tetrahydrodipicolinate + NADPH + H+ (R04199, EC 1.17.1.8). Catalysed by 4-hydroxy-tetrahydrodipicolinate reductase: AYR59_02275.
trans-3-Chloro-2-propene-1-ol <=> trans-3-Chloroallyl aldehyde. trans-3-Chloro-2-propene-1-ol + NAD+ <=> trans-3-Chloroallyl aldehyde + NADH + H+ (R05233, EC 1.1.1.1). Catalysed by acetaldehyde dehydrogenase / alcohol dehydrogenase: AYR59_03405; alcohol dehydrogenase, propanol-preferring: AYR59_03400.
cis-3-Chloro-2-propene-1-ol <=> cis-3-Chloroallyl aldehyde. cis-3-Chloro-2-propene-1-ol + NAD+ <=> cis-3-Chloroallyl aldehyde + NADH + H+ (R05234, EC 1.1.1.1). Catalysed by acetaldehyde dehydrogenase / alcohol dehydrogenase: AYR59_03405; alcohol dehydrogenase, propanol-preferring: AYR59_03400.
1-Hydroxymethylnaphthalene <=> 1-Naphthaldehyde. 1-Hydroxymethylnaphthalene + NAD+ <=> 1-Naphthaldehyde + NADH + H+ (R06917, EC 1.1.1.1). Catalysed by acetaldehyde dehydrogenase / alcohol dehydrogenase: AYR59_03405; alcohol dehydrogenase, propanol-preferring: AYR59_03400.
(2-Naphthyl)methanol <=> 2-Naphthaldehyde. (2-Naphthyl)methanol + NAD+ <=> 2-Naphthaldehyde + NADH + H+ (R06927, EC 1.1.1.1). Catalysed by acetaldehyde dehydrogenase / alcohol dehydrogenase: AYR59_03405; alcohol dehydrogenase, propanol-preferring: AYR59_03400.

The pathway described above: Microbial metabolism in diverse environments - Fructilactobacillus lindneri
KEGG pathway lle01120
Class: Pathway map

[Modules complete in this genome]
Pentose phosphate pathway, oxidative phase, glucose-6P => ribulose-5P (M00006)
Phosphate acetyltransferase-acetate kinase pathway, acetyl-CoA => acetate (M00579)
Pentose phosphate pathway, archaea, fructose-6P => ribose-5P (M00580)
